Membrane Lipid Metabolism in Clostridium leptum DSM 753
Subsystem of EMBL GEMs Clostridium leptum DSM 753, a genome-scale metabolic model of Clostridium leptum DSM 753. It holds 6 reactions and 4 genes.
The model file names no subsystems; reactions are grouped by the subsystem or pathway that their identifiers have in BiGG, VMH, KEGG or MetaCyc, so a group may be only a fragment of its pathway.

1. Acetyl-CoA carboxylase, EC 6.4.1.2
   Acetyl-CoA + ATP + Bicarbonate => ADP + H+ + Malonyl-CoA + Phosphate  (cytosol)

2. Malonyl-CoA-ACP transacylase, EC 2.3.1.86
   Acyl carrier protein + Malonyl-CoA <=> CoA + Malonyl-[acyl-carrier protein]  (cytosol)
   Genes: WP_003532011.1 or (WP_003532011.1 and WP_003533924.1)

3. Beta-ketoacyl-ACP synthase, EC 2.3.1.86
   Acetyl-ACP + H+ + Malonyl-[acyl-carrier protein] => Acyl carrier protein + Acetoacetyl-ACP + CO2  (cytosol)
   Genes: WP_003532009.1 or WP_003532015.1

4. Acetyl-CoA ACP transacylase, EC 2.3.1.86
   Acyl carrier protein + Acetyl-CoA <=> Acetyl-ACP + CoA  (cytosol)
   Genes: WP_003532009.1 or WP_003532015.1 or (WP_003532009.1 and WP_003533924.1)

5. Beta-ketoacyl-ACP synthase (2), EC 2.3.1.180
   Acetyl-CoA + H+ + Malonyl-[acyl-carrier protein] => Acetoacetyl-ACP + CO2 + CoA  (cytosol)
   Genes: WP_003532009.1 or WP_003532015.1

6. Malonyl-ACP decarboxylase, EC 4.1.1.87
   H+ + Malonyl-[acyl-carrier protein] => Acetyl-ACP + CO2  (cytosol)
   Genes: WP_003532009.1 or WP_003532015.1